output_pathwaytools_UTI89 (PaulineGHG/aucomana): glycine cleavage
Organism: an organism or community that the file does not name
3 reactions and 5 genes.

reaction | equation | compartment | EC | gene rule | PMID
GCVP-RXN: decarboxylating glycine dehydrogenase | glycine + H+ + a [glycine-cleavage complex H protein] N6-[(R)-lipoyl]-L-lysine <-> a [glycine-cleavage complex H protein] N6-aminomethyldihydrolipoyl-L-lysine + CO2 | cytosol | - | (UTI89_C3288) or (UTI89_C3289) | -
GCVT-RXN: Aminomethyltransferase | a [glycine-cleavage complex H protein] N6-aminomethyldihydrolipoyl-L-lysine + a tetrahydrofolate <-> a [glycine-cleavage complex H protein] N6-dihydrolipoyl-L-lysine + a 5,10-methylenetetrahydrofolate + ammonium | cytosol | - | (UTI89_C3288) or (UTI89_C3289) or (UTI89_C3290) | -
RXN-8629: dihydrolipoamide dehydrogenase | a [glycine-cleavage complex H protein] N6-dihydrolipoyl-L-lysine + NAD+ <-> a [glycine-cleavage complex H protein] N6-[(R)-lipoyl]-L-lysine + NADH + H+ | cytosol | - | (UTI89_C3288) or (UTI89_C3289) or (UTI89_C5027) or (UTI89_C0129) | -

Genes: UTI89_C3288, UTI89_C3289, UTI89_C3290, UTI89_C5027, UTI89_C0129